AGORA2 Streptococcus mutans S1B: NAD metabolism
Organism: Streptococcus mutans S1B
13 reactions and 15 genes.

1. NAD Kinase (NADK), EC 2.7.1.23
   ATP + NAD+ => ADP + H+ + NADP+  (cytosol)
   Genes: SMU102_RS02385
   Rhea 18632; KEGG R00104; MetaNetX MNXR101882

2. NAD kinase (dTTP) (NADK2), EC 2.7.1.23
   dTTP + NAD+ => dTDP + H+ + NADP+  (cytosol)
   Genes: SMU102_RS02385
   MetaNetX MNXR94325

3. nicotinamide-nucleotide adenylyltransferase (NMNAT), EC 2.7.7.1, 2.7.7.18
   ATP + H+ + NMN => NAD+ + Diphosphate  (cytosol)
   Genes: SMU102_RS04375
   Rhea 21363; KEGG R00137; MetaNetX MNXR95841

4. NMN phosphatase (NMNPH), EC 3.1.3.2
   ADP + H+ + NMN => ATP + N-Ribosylnicotinamide  (cytosol)
   Genes: SMU102_RS05845
   MetaNetX MNXR4644

5. Purine-Nucleoside Phosphorylase (PNP), EC 2.4.2.-, 2.4.2.1
   phosphate + N-Ribosylnicotinamide <=> H+ + Nicotinamide + alpha-D-Ribose 1-phosphate  (cytosol)
   Genes: (SMU102_RS08505 or SMU102_RS08515) or SMU102_RS08515 or (WP_002264227.1 or I6L88_RS03360 or WP_002264102.1)
   KEGG R02294; MetaNetX MNXR103048

6. nicotinamidase (NNAM), EC 3.5.1.19
   H2O + Nicotinamide => Nicotinate + Ammonium  (cytosol)
   Genes: SMU102_RS03070
   MetaNetX MNXR83458

7. NAPRTase (NAPRT), EC 2.4.2.11
   H+ + Nicotinate + 5-Phospho-alpha-D-ribose 1-diphosphate => Nicotinate D-ribonucleotide + Diphosphate  (cytosol)
   Genes: WP_002265288.1 or SMU102_RS00480
   MetaNetX MNXR101910

8. Nicotinate-Nucleotide Adenylyltransferase (NNATr), EC 2.7.7.1, 2.7.7.18
   ATP + H+ + Nicotinate D-ribonucleotide => Deamino-NAD+ + Diphosphate  (cytosol)
   Genes: 857105.3.1082_4.peg
   Rhea 22863; KEGG R03005; MetaNetX MNXR101978

9. NAD synthase (nh3) (NADS1), EC 6.3.1.5, 6.3.5.1
   ATP + Deamino-NAD+ + Ammonium => AMP + H+ + NAD+ + Diphosphate  (cytosol)
   Genes: 857105.3.1885.peg
   Rhea 21191; KEGG R00189; MetaNetX MNXR101897

10. NAD Synthase (Glutamine-Hydrolysing) (NADS2), EC 6.3.5.1
   ATP + Deamino-NAD+ + L-glutamine + H2O => AMP + L-glutamate + H+ + NAD+ + Diphosphate  (cytosol)
   Genes: WP_002264114.1
   Rhea 24387; KEGG R00257; MetaNetX MNXR97678

11. Nicotinate-nucleotide dimethylbenzimidazole phosphoribosyltransferase (NNDMBRT), EC 2.4.2.21
   5,6-Dimethylbenzimidazole + Nicotinate D-ribonucleotide => N1-(5-Phospho-alpha-D-ribosyl)-5,6-dimethylbenzimidazole + H+ + Nicotinate  (cytosol)
   MetaNetX MNXR3837

12. nucleotide phosphatase (NP1_r), EC 2.4.2.1
   H+ + Nicotinate + alpha-D-Ribose 1-phosphate <=> Nicotinate D-ribonucleoside + phosphate  (cytosol)
   Genes: (SMU102_RS08515 or SMU102_RS08505) or (I6L88_RS03360 or WP_002264102.1 or WP_002264227.1)
   MetaNetX MNXR3856

13. NADH peroxidase (NPR)
   Hydrogen peroxide + H+ + NADH => 2 H2O + NAD+  (cytosol)
   Genes: SMU102_RS05720 or SMU102_RS05720

Genes: SMU102_RS02385, 857105.3.1885.peg, WP_002264114.1, WP_002265288.1, SMU102_RS00480, SMU102_RS04375, SMU102_RS05845, SMU102_RS03070, 857105.3.1082_4.peg, SMU102_RS08515, SMU102_RS08505, I6L88_RS03360, WP_002264102.1, WP_002264227.1, SMU102_RS05720